Cardiolipin Biosynthesis CL(14:0/17:0/17:0/21:0) (SMP0200308)

Organism: Homo sapiens
Category: Metabolite Pathway / Metabolic

Summary
Cardiolipin (CL) is an important component of the inner mitochondrial membrane where it constitutes about 20% of the total lipid composition. It is essential for the optimal function of numerous enzymes that are involved in mitochondrial energy metabolism (Wikipedia). Cardiolipin biosynthesis occurs mainly in the mitochondria, but there also exists an alternative synthesis route for CDP-diacylglycerol that takes place in the endoplasmic reticulum. This second route may supplement this pathway. All membrane-localized enzymes are coloured dark green in the image. First, dihydroxyacetone phosphate (or glycerone phosphate) from glycolysis is used by the cytosolic enzyme glycerol-3-phosphate dehydrogenase [NAD(+)] to synthesize sn-glycerol 3-phosphate. Second, the mitochondrial outer membrane enzyme glycerol-3-phosphate acyltransferase esterifies an acyl-group to the sn-1 position of sn-glycerol 3-phosphate to form 1-acyl-sn-glycerol 3-phosphate (lysophosphatidic acid or LPA). Third, the enzyme 1-acyl-sn-glycerol-3-phosphate acyltransferase converts LPA into phosphatidic acid (PA or 1,2-diacyl-sn-glycerol 3-phosphate) by esterifying an acyl-group to the sn-2 position of the glycerol backbone. PA is then transferred to the inner mitochondrial membrane to continue cardiolipin synthesis. Fourth, magnesium-dependent phosphatidate cytidylyltransferase catalyzes the conversion of PA into CDP-diacylglycerol. Fifth, CDP-diacylglycerol--glycerol-3-phosphate 3-phosphatidyltransferase synthesizes phosphatidylglycerophosphate (PGP). Sixth, phosphatidylglycerophosphatase and protein-tyrosine phosphatase dephosphorylates PGP to form phosphatidylglycerol (PG). Last, cardiolipin synthase catalyzes the synthesis of cardiolipin by transferring a phosphatidyl group from a second CDP-diacylglycerol to PG. It requires a divalent metal cation cofactor.

References
PMID 16678169, PMID 21173190, PMID 22409430, PMID 16460752, PMID 24549054, PMID 7772607, PMID 14702039, PMID 17974005